Ubiquinone and other terpenoid-quinone biosynthesis in Streptococcus gordonii
Subsystem of 1302.83 (emmamglass/PATHGENN), a genome-scale metabolic model of Streptococcus gordonii. It holds 14 reactions and 11 genes.
The model file names no subsystems; reactions are grouped by the subsystem or pathway that their identifiers have in BiGG, VMH, KEGG or MetaCyc, so a group may be only a fragment of its pathway.
Identifiers like ssa:SSA_1015 are KEGG genes, often of other species, which seem to stand in for this genome's matching genes.

reaction | equation | compartment | EC | gene rule | PMID
All-Trans-Octaprenyl-Diphosphate:4-Hydroxybenzoate 3-Octaprenyltransferase | 4-Hydroxybenzoate + Farnesylfarnesylgeraniol -> 3-Octaprenyl-4-hydroxybenzoate + PPi + H+ | cytosol | 2.5.1.-, 2.5.1.39 | ssa:SSA_1015 | -
Polyisopentenylpyrolinate:4-hydroxybenzoate nonaprenyltransferase | Polyprenyl diphosphate + 4-Hydroxybenzoate <-> 4-Hydroxy-3-polyprenylbenzoate + PPi + H+ | cytosol | 2.5.1.-, 2.5.1.39 | ssa:SSA_1015 | -
R05614 | 2-Octaprenyl-3-methyl-5-hydroxy-6-methoxy-1,4-benzoquinone + S-Adenosyl-L-methionine <-> Ubiquinone-8 + S-Adenosyl-homocysteine + 3 H+ | cytosol | 2.1.1.64 | abao:BEQ56_10890 or blau:DQQ01_10870 | -
S-Adenosyl-L-Methionine:3-(All-Trans-Octaprenyl)Benzene-1,2-Diol 2-O-Methyltransferase | 2-Octaprenyl-6-hydroxyphenol + S-Adenosyl-L-methionine <-> 2-Octaprenyl-6-methoxyphenol + S-Adenosyl-homocysteine + H+ | cytosol | 2.1.1.222 | abao:BEQ56_10890 or blau:DQQ01_10870 | -
S-Adenosyl-L-Methionine:3-Polyprenylcatechol 1-O-Methyltransferase; | 3-Polyprenylcatechol + S-Adenosyl-L-methionine <-> 2-Polyprenyl-6-methoxyphenol + S-Adenosyl-homocysteine + H+ | cytosol | 2.1.1.-, 2.1.1.222 | abao:BEQ56_10890 or blau:DQQ01_10870 | -
R08781 | 2-Polyprenyl-3-methyl-5-hydroxy-6-methoxy-1,4-benzoquinone + S-Adenosyl-L-methionine <-> Q + S-Adenosyl-homocysteine | cytosol | 2.1.1.114, 2.1.1.64 | abao:BEQ56_10890 or blau:DQQ01_10870 | -
R08774 | 2-Polyprenyl-6-methoxy-1,4-benzoquinone + S-Adenosyl-L-methionine <-> 2-Polyprenyl-3-methyl-6-methoxy-1,4-benzoquinone + S-Adenosyl-homocysteine + H+ | cytosol | 2.1.1.201 | sgo:SGO_1488 or csc:Csac_2481 | -
S-Adenosyl-L-Methione:Demethylmenaquinone Methyltransferase | 2dmmq7 + S-Adenosyl-L-methionine <-> S-Adenosyl-homocysteine + H+ + mql7 | cytosol | 2.1.1.163 | sgo:SGO_1488 or csc:Csac_2481 | -
S-adenosyl-L-methione:demethylmenaquinol methyltransferase | Demethylmenaquinol + S-Adenosyl-L-methionine <-> S-Adenosyl-homocysteine + H+ + Menaquinol | cytosol | 2.1.1.163 | sgo:SGO_1488 or csc:Csac_2481 | -
Nadh:Menaquinone Oxidoreductase | mql7 + NADH + H+ <-> Menaquinol + NAD | cytosol | 1.6.5.2 | ssa:SSA_0047 or ssob:DK181_09250 | -
rxn03397_c | 2-Octaprenyl-6-methoxy-1,4-benzoquinone + S-Adenosyl-L-methionine -> 2-Octaprenyl-3-methyl-6-methoxy-1,4-benzoquinone + S-Adenosyl-homocysteine + H+ | cytosol | 2.1.1.201 | sgo:SGO_1488 or csc:Csac_2481 | -
rxn04674 | Demethylphylloquinone + S-Adenosyl-L-methionine -> Vitamin K1 + S-Adenosyl-homocysteine + H+ | cytosol | 2.1.1.163 | sgo:SGO_1488 or csc:Csac_2481 | -
Tyrosine Transaminase | L-Tyrosine + 2-Oxoglutarate <-> p-hydroxyphenylpyruvate + L-Glutamate | cytosol | 2.6.1.1, 2.6.1.5, 2.6.1.57 | sgo:SGO_1411 or mdv:C5Q96_00430 | -
R07501 | 2-Methyl-6-phytylquinol + S-Adenosyl-L-methionine -> 2,3-Dimethyl-5-phytylquinol + S-Adenosyl-homocysteine + H+ | cytosol | 2.1.1.-, 2.1.1.295 | vap:Vapar_5778 or lem:LEN_2498 | -